Riboflavin metabolism in an organism or community that the file does not name
Subsystem of 1352.14893 (emmamglass/ProbioticsAndWomensHealth), a genome-scale metabolic model of an organism or community that the file does not name. It holds 6 reactions and 14 genes.
The model file names no subsystems; reactions are grouped by the subsystem or pathway that their identifiers have in BiGG, VMH, KEGG or MetaCyc, so a group may be only a fragment of its pathway.
The model names genes by KEGG entries, such as bmet:BMMGA3_09445. These are probably homologs, not this organism's own genes.

reaction | equation | compartment | EC | gene rule | PMID
rxn31834_c: 5-amino-6-(5-phosphoribitylamino)uracil phosphatase | 5-Amino-6--5-phosphoribitylaminouracil + H2O => 4--1-D-Ribitylamino-5-aminouracil + Phosphate | cytosol | 3.1.3.-, 3.1.3.104 | bmet:BMMGA3_09445 or ptl:AOT13_15145 or jeo:JMA_31950 or vhl:BME96_13595 or rpln:B1209_25990 or efc:EFAU004_02530 or erm:EYR00_04730 or efc:EFAU004_01297 or bsia:CWD84_02565 or ble:BleG1_2559 | -
rxn32287_c: GTP 7,8-8,9-dihydrolase (diphosphate-forming) | 3 H2O + GTP => 2,5-Diamino-6-(5'-phosphoribosylamino)-4-pyrimidineone + PPi + Formate + 3 H+ | cytosol | 3.5.4.25 | arn:CGK93_10245 | -
rxn14039_c: CTP:riboflavin 5'-phosphotransferase | Riboflavin + CTP <=> FMN + CDP | cytosol | 2.7.1.161 | ppac:PAP_07010 | -
rxn32424_c: ATP:riboflavin 5'-phosphotransferase | ATP + Riboflavin <=> ADP + FMN | cytosol | 2.7.1.26 | efm:M7W_1206 or sbr:SY1_23010 | -
rxn33129_c: ATP:FMN adenylyltransferase | ATP + FMN => FAD + PPi | cytosol | 2.7.7.2 | efm:M7W_1206 or sbr:SY1_23010 | -
rxn38689_c: Fmn Hydrolase | H2O + FMN => Phosphate + H+ + Riboflavin | cytosol | 3.1.3.-, 3.1.3.102, 3.1.3.2 | rpln:B1209_25990 or erm:EYR00_04730 | -